Enterococcus_faecalis_ATCC_19433_SEED_model (Waschina/gapseqEval): Lysine biosynthesis
Organism: Enterococcus faecalis ATCC 19433 = NBRC 100480
8 reactions and 5 genes.
The model file names no subsystems; reactions are grouped by the subsystem or pathway that their identifiers have in BiGG, VMH, KEGG or MetaCyc, so a group may be only a fragment of its pathway.

- 2-Oxoglutarate + N-acetyl-LL-2,6-diaminopimelate <=> L-Glutamate + L-2-Acetamido-6-oxopimelate in the cytosol_0. Acetyl-L,L-diaminopimelate aminotransferase (EC 2.6.1.-), encoded by fig|1169286.3.peg.1505.
- H2O + Acetyl-CoA + tetrahydrodipicolinate <=> CoA + L-2-Acetamido-6-oxopimelate in the cytosol_0. Acetyl-CoA:L-2,3,4,5-tetrahydrodipicolinate N2-acetyltransferase (EC 2.3.1.89), encoded by fig|1169286.3.peg.1000.
- H2O + N-acetyl-LL-2,6-diaminopimelate <=> Acetate + LL-2,6-Diaminopimelate in the cytosol_0. N6-Acetyl-LL-2,6-diaminoheptanedioate amidohydrolase (EC 3.5.1.47), encoded by fig|1169286.3.peg.1001.
- LL-2,6-Diaminopimelate <=> meso-2,6-Diaminopimelate in the cytosol_0. LL-2,6-Diaminoheptanedioate 2-epimerase (EC 5.1.1.7), encoded by fig|1169286.3.peg.397.
- H+ + meso-2,6-Diaminopimelate <=> CO2 + L-Lysine in the cytosol_0. meso 2 6 diaminoheptanedioate carboxy lyase L lysine forming (EC 4.1.1.20), encoded by fig|1169286.3.peg.1300.
- UDP-N-acetylmuramoyl-L-alanyl-D-glutamate + ATP + meso-2,6-Diaminopimelate => ADP + H+ + Phosphate + UDP-N-acetylmuramoyl-L-alanyl-D-gamma-glutamyl-meso-2-6-diaminopimelate in the cytosol_0. UDP N acetylmuramoyl L alanyl D glutamate L meso 2 6 diaminoheptanedioate gamma ligase ADP forming (EC 6.3.2.13), encoded by unknown gene.
- Ala-Ala + ATP + UDP-N-acetylmuramoyl-L-alanyl-D-gamma-glutamyl-meso-2-6-diaminopimelate => UDP-N-acetylmuramoyl-L-alanyl-D-glutamyl-6-carboxy-L-lysyl-D-alanyl- D-alanine + H+ + ADP + Phosphate in the cytosol_0. UDP N acetylmuramoyl L alanyl D glutamyl meso 2 6 diaminoheptanedioate D alanyl D alanine ligaseADP forming (EC 6.3.2.10, 6.3.2.15), encoded by unknown gene.
- L-2-Amino-6-oxopimelate => H2O + H+ + tetrahydrodipicolinate in the cytosol_0. rxn03012 (EC 3.5.99.-), encoded by unknown gene.